AGORA2 Escherichia coli O45 H2 str 03 EN 705: Propanoate metabolism
Organism: Escherichia coli O45 H2 str 03 EN 705
11 reactions and 14 genes.

reaction | equation | compartment | EC | gene rule | PMID
AACOAT: Acetoacetyl Coenzyme A:Acetate Coa-Transferase | Acetoacetate + ATP + CoA → Acetoacetyl-CoA + AMP + Diphosphate | cytosol | 6.2.1.16 | KEU_RS0127760 and unknown gene | -
MMM2r: Methylmalonyl-CoA mutase | Succinyl-CoA ⇌ (R)-methylmalonyl-CoA(5-) | cytosol | 5.4.99.2 | KEU_RS0111835 | -
OBTFL: 2-Oxobutanoate formate lyase | 2-Oxobutanoate + CoA → Formate + Propanoyl-CoA | cytosol | 2.3.1.54 | (KEU_RS0101475 or KEU_RS0113805 or KEU_RS0105615 or KEU_RS0101880) or KEU_RS0105615 | -
MCITS: 2-Methylcitrate Synthase | H2O + Oxaloacetate + Propanoyl-CoA → 2-methylcitrate(3-) + CoA + H+ | cytosol | 2.3.3.5 | KEU_RS0113935 | -
MCITD: 2-methylcitrate dehydratase | 2-methylcitrate(3-) → (Z)-but-2-ene-1,2,3-tricarboxylate + H2O | cytosol | 4.2.1.79 | KEU_RS0113940 | -
MICITD: 2-methylisocitrate dehydratase | (Z)-but-2-ene-1,2,3-tricarboxylate + H2O → (2S,3R)-3-hydroxybutane-1,2,3-tricarboxylate | cytosol | 4.2.1.99 | - | -
MCITL2: methylisocitrate lyase | (2S,3R)-3-hydroxybutane-1,2,3-tricarboxylate ⇌ Pyruvate + Succinate | cytosol | 4.1.3.30 | KEU_RS0113930 | -
PTA2: Phosphate acetyltransferase | phosphate + Propanoyl-CoA → CoA + Propanoyl phosphate | cytosol | 2.3.1.8 | KEU_RS0117085 | -
PPAKr: Propionate kinase | ADP + Propanoyl phosphate ⇌ ATP + Propionate | cytosol | 2.7.2.1 | (KEU_RS0105610 or KEU_RS0117080) or KEU_RS0105610 | -
ACCOAL: Acetate Coenzyme A Ligase (ADP-Forming) | ATP + CoA + Propionate → ADP + phosphate + Propanoyl-CoA | cytosol | 6.2.1.13 | KEU_RS0122890 and KEU_RS0113945 | -
ACS2: Acetyl Coenzyme A Synthase (Propionate) | ATP + CoA + Propionate → AMP + Propanoyl-CoA + Diphosphate | cytosol | 6.2.1.17 | KEU_RS0113945 | -